A KEGG organism pathway
Organism: Halotalea alkalilenta (Prokaryotes > Bacteria > other Gammaproteobacteria > Halotalea)
Genes are placed on KEGG's reference pathway by orthology. The organism may not use every step.
Only part of this genome's gene assignments is listed here. (part 3 of 3)

## Further reactions
* N-Acetyl-L-glutamate 5-semialdehyde <=> N-Acetyl-L-glutamate 5-phosphate. N-Acetyl-L-glutamate 5-semialdehyde + Orthophosphate + NADP+ <=> N-Acetyl-L-glutamate 5-phosphate + NADPH + H+ (R03443, EC 1.2.1.38). Catalysed by N-acetyl-gamma-glutamyl-phosphate reductase: A5892_02805.
* L-Ornithine <=> Putrescine. L-Ornithine <=> Putrescine + CO2 (R00670, EC 4.1.1.17). Catalysed by ornithine decarboxylase: A5892_02340.
* S-Adenosylmethioninamine + Putrescine <=> Spermidine. S-Adenosylmethioninamine + Putrescine <=> 5'-Methylthioadenosine + Spermidine (R01920, EC 2.5.1.16). Catalysed by spermidine synthase: A5892_16385.
* sn-Glycerol 3-phosphate <=> Glycerone phosphate. sn-Glycerol 3-phosphate + NAD+ <=> Glycerone phosphate + NADH + H+ (R00842, EC 1.1.1.94). Catalysed by glycerol-3-phosphate dehydrogenase (NAD(P)+): A5892_10090.
* sn-Glycerol 3-phosphate <=> Glycerone phosphate. sn-Glycerol 3-phosphate + NADP+ <=> Glycerone phosphate + NADPH + H+ (R00844, EC 1.1.1.94). Catalysed by glycerol-3-phosphate dehydrogenase (NAD(P)+): A5892_10090.
* sn-Glycerol 3-phosphate <=> Glycerone phosphate. sn-Glycerol 3-phosphate + FAD <=> Glycerone phosphate + FADH2 (R00848, EC 1.1.5.3). Catalysed by glycerol-3-phosphate dehydrogenase: glpD (A5892_09305).
* D-Ribulose 5-phosphate <=> D-Xylulose 5-phosphate (R01529, EC 5.1.3.1). Catalysed by ribulose-phosphate 3-epimerase: A5892_14045.
* 2-Polyprenyl-6-methoxy-1,4-benzoquinone <=> 2-Polyprenyl-3-methyl-6-methoxy-1,4-benzoquinone. 2-Polyprenyl-6-methoxy-1,4-benzoquinone + S-Adenosyl-L-methionine <=> 2-Polyprenyl-3-methyl-6-methoxy-1,4-benzoquinone + S-Adenosyl-L-homocysteine (R08774). Catalysed by demethylmenaquinone methyltransferase / 2-methoxy-6-polyprenyl-1,4-benzoquinol methylase: ubiE.
* 2-Polyprenyl-3-methyl-6-methoxy-1,4-benzoquinone <=> 2-Polyprenyl-3-methyl-5-hydroxy-6-methoxy-1,4-benzoquinone. 2-Polyprenyl-3-methyl-6-methoxy-1,4-benzoquinone + Reduced acceptor + Oxygen <=> 2-Polyprenyl-3-methyl-5-hydroxy-6-methoxy-1,4-benzoquinone + Acceptor + H2O (R08775, EC 1.14.13.-). Catalysed by 3-demethoxyubiquinol 3-hydroxylase: A5892_14655.
* D-Fructose 6-phosphate <=> D-Fructose 1,6-bisphosphate. ATP + D-Fructose 6-phosphate <=> ADP + D-Fructose 1,6-bisphosphate (R00756, EC 2.7.1.11). Catalysed by ATP-dependent phosphofructokinase / diphosphate-dependent phosphofructokinase: A5892_10675.
* D-Fructose 1,6-bisphosphate <=> Glycerone phosphate + D-Glyceraldehyde 3-phosphate (R01068, EC 4.1.2.13). Catalysed by fructose-bisphosphate aldolase, class II: A5892_00775; fructose-bisphosphate aldolase, class I: A5892_04915.
* D-Glyceraldehyde 3-phosphate <=> Glycerone phosphate (R01015, EC 5.3.1.1). Catalysed by triosephosphate isomerase (TIM): A5892_00155.
* D-Glyceraldehyde 3-phosphate <=> 3-Phospho-D-glyceroyl phosphate. D-Glyceraldehyde 3-phosphate + Orthophosphate + NAD+ <=> 3-Phospho-D-glyceroyl phosphate + NADH + H+ (R01061, EC 1.2.1.12). Catalysed by glyceraldehyde 3-phosphate dehydrogenase (phosphorylating): A5892_03675, gapA (A5892_05940).
* D-Glyceraldehyde 3-phosphate + D-Fructose 6-phosphate <=> D-Erythrose 4-phosphate + D-Xylulose 5-phosphate. D-Fructose 6-phosphate + D-Glyceraldehyde 3-phosphate <=> D-Erythrose 4-phosphate + D-Xylulose 5-phosphate (R01067, EC 2.2.1.1). Catalysed by transketolase: A5892_00765, A5892_04105, A5892_04110.
* D-Glyceraldehyde 3-phosphate + Sedoheptulose 7-phosphate <=> D-Xylulose 5-phosphate + D-Ribose 5-phosphate. Sedoheptulose 7-phosphate + D-Glyceraldehyde 3-phosphate <=> D-Ribose 5-phosphate + D-Xylulose 5-phosphate (R01641, EC 2.2.1.1). Catalysed by transketolase: A5892_00765, A5892_04105, A5892_04110.
* D-Ribose 5-phosphate <=> 5-Phospho-alpha-D-ribose 1-diphosphate. ATP + D-Ribose 5-phosphate <=> AMP + 5-Phospho-alpha-D-ribose 1-diphosphate (R01049, EC 2.7.6.1). Catalysed by ribose-phosphate pyrophosphokinase: A5892_08325.
* D-Ribose 5-phosphate <=> D-Ribulose 5-phosphate (R01056, EC 5.3.1.6). Catalysed by ribose 5-phosphate isomerase A: A5892_03360; ribose 5-phosphate isomerase B: A5892_00755, A5892_15490.
* D-Glyceraldehyde 3-phosphate + Sedoheptulose 7-phosphate <=> D-Erythrose 4-phosphate + D-Fructose 6-phosphate. Sedoheptulose 7-phosphate + D-Glyceraldehyde 3-phosphate <=> D-Erythrose 4-phosphate + D-Fructose 6-phosphate (R08575, EC 2.2.1.2). Catalysed by transaldolase: A5892_17910.
* D-Fructose 6-phosphate <=> D-Fructose 1,6-bisphosphate. Diphosphate + D-Fructose 6-phosphate <=> Orthophosphate + D-Fructose 1,6-bisphosphate (R00764, EC 2.7.1.90). Catalysed by ATP-dependent phosphofructokinase / diphosphate-dependent phosphofructokinase: A5892_10675.
* L-2-Aminoadipate <=> 2-Oxoadipate. L-2-Aminoadipate + 2-Oxoglutarate <=> 2-Oxoadipate + L-Glutamate (R01939, EC 2.6.1.39). Catalysed by 2-aminoadipate transaminase: A5892_06250.
* 2-Oxoadipate <=> Glutaryl-CoA. 2-Oxoadipate + CoA + NAD+ <=> Glutaryl-CoA + CO2 + NADH + H+ (R01933, EC 1.2.1.-). Catalysed by dihydrolipoyl dehydrogenase: A5892_14285; 2-oxoglutarate dehydrogenase E2 component (dihydrolipoamide succinyltransferase): A5892_14290.
* Indole <=> L-Tryptophan. L-Serine + Indole <=> L-Tryptophan + H2O (R00674, EC 4.2.1.20). Catalysed by tryptophan synthase alpha chain: trpA; tryptophan synthase beta chain: A5892_18375.
* S-Adenosyl-L-methionine <=> S-Adenosylmethioninamine. S-Adenosyl-L-methionine + H+ <=> S-Adenosylmethioninamine + CO2 (R00178, EC 4.1.1.50). Catalysed by S-adenosylmethionine decarboxylase: A5892_14620.
* Shikimate <=> 3-Dehydroshikimate. Shikimate + PQQ <=> 3-Dehydroshikimate + PQQH2 (R02415, EC 1.1.5.8). Catalysed by quinate dehydrogenase (quinone): A5892_00305, A5892_13310, A5892_16365.
* Urea <=> Urea-1-carboxylate. ATP + Urea + HCO3- <=> ADP + Orthophosphate + Urea-1-carboxylate (R00774, EC 6.3.4.6). Catalysed by urea/guanidine carboxylase: A5892_15570, A5892_18615.
* Urea-1-carboxylate <=> CO2. Urea-1-carboxylate + H2O <=> 2 CO2 + 2 Ammonia (R00005, EC 3.5.1.54). Catalysed by allophanate hydrolase: A5892_18620.
* L-Arginine <=> Agmatine. L-Arginine <=> Agmatine + CO2 (R00566, EC 4.1.1.19). Catalysed by arginine decarboxylase: A5892_04740.
* Agmatine <=> Putrescine. Agmatine + H2O <=> Putrescine + Urea (R01157, EC 3.5.3.11). Catalysed by agmatinase: A5892_02290, A5892_06140.
* Prephenate <=> 3-(4-Hydroxyphenyl)pyruvate. Prephenate + NAD+ <=> 3-(4-Hydroxyphenyl)pyruvate + CO2 + NADH + H+ (R01728, EC 1.3.1.12). Catalysed by cyclohexadieny/prephenate dehydrogenase / 3-phosphoshikimate 1-carboxyvinyltransferase: A5892_08875.
* Isocitrate <=> 2-Oxoglutarate. Isocitrate + NAD+ <=> 2-Oxoglutarate + CO2 + NADH + H+ (R00709, EC 1.1.1.41). Catalysed by isocitrate dehydrogenase (NAD+): A5892_01050.
* Isocitrate <=> Oxalosuccinate. Isocitrate + NADP+ <=> Oxalosuccinate + NADPH + H+ (R01899, EC 1.1.1.42). Catalysed by isocitrate dehydrogenase: A5892_15405.
* Oxalosuccinate <=> 2-Oxoglutarate. Oxalosuccinate <=> 2-Oxoglutarate + CO2 (R00268, EC 1.1.1.42). Catalysed by isocitrate dehydrogenase: A5892_15405.
* (S)-Malate <=> Oxaloacetate. (S)-Malate + Quinone <=> Oxaloacetate + Hydroquinone (R00361, EC 1.1.5.4). Catalysed by malate dehydrogenase (quinone): A5892_01720, A5892_16290.
* (S)-Malate <=> Fumarate. (S)-Malate <=> Fumarate + H2O (R01082, EC 4.2.1.2). Catalysed by fumarate hydratase, class I: A5892_14035; fumarate hydratase, class II: aspA (A5892_09300).
* D-Glucose 1-phosphate <=> alpha-D-Glucose 6-phosphate (R00959, EC 5.4.2.2). Catalysed by phosphoglucomutase: A5892_08490; phosphomannomutase / phosphoglucomutase: A5892_13730.
* alpha-D-Glucose 6-phosphate <=> beta-D-Glucose 6-phosphate (R02739, EC 5.1.3.15, 5.3.1.9). Catalysed by glucose-6-phosphate 1-epimerase: A5892_05930; glucose-6-phosphate isomerase: A5892_07430.
* beta-D-Glucose 6-phosphate <=> D-Glucono-1,5-lactone 6-phosphate. beta-D-Glucose 6-phosphate + NADP+ <=> D-Glucono-1,5-lactone 6-phosphate + NADPH + H+ (R02736, EC 1.1.1.363, 1.1.1.49). Catalysed by glucose-6-phosphate 1-dehydrogenase: A5892_05915.
* D-Glucono-1,5-lactone 6-phosphate <=> 6-Phospho-D-gluconate. D-Glucono-1,5-lactone 6-phosphate + H2O <=> 6-Phospho-D-gluconate (R02035, EC 3.1.1.31). Catalysed by 6-phosphogluconolactonase: A5892_05920; 6-phosphogluconolactonase: A5892_14370.
* 6-Phospho-D-gluconate <=> D-Ribulose 5-phosphate. 6-Phospho-D-gluconate + NADP+ <=> D-Ribulose 5-phosphate + CO2 + NADPH + H+ (R01528, EC 1.1.1.44). Catalysed by 6-phosphogluconate dehydrogenase: A5892_14850, A5892_15040.
* 6-Phospho-D-gluconate <=> D-Ribulose 5-phosphate. 6-Phospho-D-gluconate + NAD+ <=> D-Ribulose 5-phosphate + CO2 + NADH + H+ (R10221, EC 1.1.1.343). Catalysed by 6-phosphogluconate dehydrogenase: A5892_14850, A5892_15040.
* beta-D-Glucose 6-phosphate <=> D-Glucono-1,5-lactone 6-phosphate. beta-D-Glucose 6-phosphate + NAD+ <=> D-Glucono-1,5-lactone 6-phosphate + NADH + H+ (R10907, EC 1.1.1.363). Catalysed by glucose-6-phosphate 1-dehydrogenase: A5892_05915.
* alpha-D-Glucose 6-phosphate <=> beta-D-Fructose 6-phosphate (R02740, EC 5.3.1.9). Catalysed by glucose-6-phosphate isomerase: A5892_07430.
* alpha-D-Glucose 6-phosphate <=> D-Fructose 6-phosphate (R13199, EC 5.3.1.9). Catalysed by glucose-6-phosphate isomerase: A5892_07430.
* D-Glucose 1-phosphate <=> D-Glucose 6-phosphate (R08639, EC 5.4.2.2). Catalysed by phosphoglucomutase: A5892_08490; phosphomannomutase / phosphoglucomutase: A5892_13730.
* D-Glucose 6-phosphate <=> D-Glucose. ATP + D-Glucose <=> ADP + D-Glucose 6-phosphate (R00299, EC 2.7.1.2). Catalysed by glucokinase: A5892_05935.
* D-Glucono-1,5-lactone <=> D-Gluconic acid. D-Glucono-1,5-lactone + H2O <=> D-Gluconic acid (R01519, EC 3.1.1.17). Catalysed by gluconolactonase: A5892_00950.
* D-Gluconic acid <=> 6-Phospho-D-gluconate. ATP + D-Gluconic acid <=> ADP + 6-Phospho-D-gluconate (R01737, EC 2.7.1.12). Catalysed by gluconokinase: A5892_01170.
* D-Glucose <=> D-Glucono-1,5-lactone. D-Glucose + Ubiquinone <=> D-Glucono-1,5-lactone + Ubiquinol (R06620, EC 1.1.5.2). Catalysed by quinoprotein glucose dehydrogenase: A5892_02500, A5892_07490, A5892_07495.
* D-Glucose 6-phosphate <=> D-Fructose 6-phosphate (R00771, EC 5.3.1.9). Catalysed by glucose-6-phosphate isomerase: A5892_07430.
* 1D-myo-Inositol 3-phosphate <=> myo-Inositol. 1D-myo-Inositol 3-phosphate + H2O <=> myo-Inositol + Orthophosphate (R01187, EC 3.1.3.25). Catalysed by myo-inositol-1(or 4)-monophosphatase: A5892_12905, A5892_17315.
* Starch <=> D-Glucose 1-phosphate. Starch + Orthophosphate <=> Amylose + D-Glucose 1-phosphate (R02111, EC 2.4.1.1). Catalysed by glycogen phosphorylase: A5892_18540; 4-alpha-glucanotransferase: A5892_17540.
* alpha,alpha-Trehalose <=> D-Glucose. alpha,alpha-Trehalose + H2O <=> 2 D-Glucose (R00010, EC 3.2.1.28). Catalysed by alpha,alpha-trehalase: treA (A5892_19085).
* L-Homoserine <=> O-Succinyl-L-homoserine. Succinyl-CoA + L-Homoserine <=> CoA + O-Succinyl-L-homoserine (R01777, EC 2.3.1.46). Catalysed by homoserine O-acetyltransferase/O-succinyltransferase: metX (A5892_00050).
* Succinate <=> Succinyl-CoA. ATP + Succinate + CoA <=> ADP + Orthophosphate + Succinyl-CoA (R00405, EC 6.2.1.5). Catalysed by succinyl-CoA synthetase alpha subunit: A5892_14275; succinyl-CoA synthetase beta subunit: sucC (A5892_14280).
* Succinate <=> Fumarate. Quinone + Succinate <=> Hydroquinone + Fumarate (R02164, EC 1.3.5.1). Catalysed by succinate dehydrogenase flavoprotein subunit: sdhA (A5892_14305); succinate dehydrogenase iron-sulfur subunit: sdhB (A5892_14300); succinate dehydrogenase cytochrome b subunit: A5892_14315; succinate dehydrogenase membrane anchor subunit: A5892_14310.
* Succinate <=> Succinyl-CoA. Succinyl-CoA + Acetate <=> Acetyl-CoA + Succinate (R10343, EC 2.8.3.18). Catalysed by succinyl-CoA:acetate CoA-transferase: A5892_13430.
* L-Threonine <=> Glycine. L-Threonine <=> Glycine + Acetaldehyde (R00751, EC 4.1.2.48). Catalysed by threonine aldolase: A5892_06160, A5892_14820.
* L-Threonine <=> 2-Oxobutanoate. L-Threonine <=> 2-Oxobutanoate + Ammonia (R00996, EC 4.3.1.19). Catalysed by threonine dehydratase: A5892_03365.
* Links Echinenone and 3'-Hydroxyechinenone. Echinenone + 2 Reduced ferredoxin + H+ + Oxygen <=> 3'-Hydroxyechinenone + 2 Oxidized ferredoxin + H2O (R07561, EC 1.14.15.24). Catalysed by beta-carotene 3-hydroxylase: A5892_12635.
* Links 3'-Hydroxyechinenone and Adonixanthin. 3'-Hydroxyechinenone + 2 Reduced ferredoxin + H+ + Oxygen <=> Adonixanthin + 2 Oxidized ferredoxin + H2O (R07569, EC 1.14.15.24). Catalysed by beta-carotene 3-hydroxylase: A5892_12635.
* Echinenone <=> 3-Hydroxyechinenone. Echinenone + 2 Reduced ferredoxin + H+ + Oxygen <=> 3-Hydroxyechinenone + 2 Oxidized ferredoxin + H2O (R07562, EC 1.14.15.24). Catalysed by beta-carotene 3-hydroxylase: A5892_12635.
* 3-Hydroxyechinenone <=> Adonixanthin. 3-Hydroxyechinenone + 2 Reduced ferredoxin + H+ + Oxygen <=> Adonixanthin + 2 Oxidized ferredoxin + H2O (R07570, EC 1.14.15.24). Catalysed by beta-carotene 3-hydroxylase: A5892_12635.
* Penicillin <=> Penicilloic acid. Penicillin + H2O <=> Penicilloic acid (R06363, EC 3.5.2.6). Catalysed by beta-lactamase class A: A5892_15825, A5892_18475, A5892_18480.
* Fe-coproporphyrin III <=> Coproporphyrin III. Fe-coproporphyrin III + 2 H+ <=> Coproporphyrin III + Fe2+ (R11329, EC 4.99.1.9). Catalysed by protoporphyrin/coproporphyrin ferrochelatase: hemH.
* Aminofructose 6-phosphate <=> Iminoerythrose 4-phosphate. Aminofructose 6-phosphate + D-Ribose 5-phosphate <=> Iminoerythrose 4-phosphate + Sedoheptulose 7-phosphate (R06590, EC 2.2.1.1). Catalysed by transketolase: A5892_00765, A5892_04105, A5892_04110.
* AMP <=> ADP. ATP + AMP <=> 2 ADP (R00127, EC 2.7.4.3). Catalysed by adenylate kinase: A5892_16055.
* IMP <=> 1-(5'-Phosphoribosyl)-5-formamido-4-imidazolecarboxamide. IMP + H2O <=> 1-(5'-Phosphoribosyl)-5-formamido-4-imidazolecarboxamide (R01127, EC 3.5.4.10). Catalysed by phosphoribosylaminoimidazolecarboxamide formyltransferase / IMP cyclohydrolase: purH (A5892_10630).
* IMP <=> Xanthosine 5'-phosphate. IMP + NAD+ + H2O <=> Xanthosine 5'-phosphate + NADH + H+ (R01130, EC 1.1.1.205). Catalysed by IMP dehydrogenase: A5892_06945.
* Xanthosine 5'-phosphate <=> Xanthine. Xanthosine 5'-phosphate + Diphosphate <=> Xanthine + 5-Phospho-alpha-D-ribose 1-diphosphate (R02142, EC 2.4.2.22, 2.4.2.8). Catalysed by hypoxanthine phosphoribosyltransferase: A5892_11060; xanthine phosphoribosyltransferase: A5892_09380.
* Xanthosine 5'-phosphate <=> Xanthosine. Xanthosine 5'-phosphate + H2O <=> Xanthosine + Orthophosphate (R02719, EC 3.1.3.5). Catalysed by 5'-nucleotidase: A5892_01225; 5'-nucleotidase: A5892_01700; 5'/3'-nucleotidase: A5892_02480, A5892_17005; 5'-nucleotidase / UDP-sugar diphosphatase: ushA (A5892_01470).
* Xanthosine <=> Xanthine. Xanthosine + Orthophosphate <=> Xanthine + alpha-D-Ribose 1-phosphate (R02297, EC 2.4.2.1). Catalysed by purine-nucleoside phosphorylase: deoD (A5892_09630); purine/pyrimidine-nucleoside phosphorylase: A5892_05040.
* L-Asparagine <=> L-Aspartate. L-Asparagine + H2O <=> L-Aspartate + Ammonia (R00485, EC 3.5.1.1, 3.5.1.38). Catalysed by L-asparaginase: A5892_14050; glutamin-(asparagin-)ase: A5892_07125; L-asparaginase / beta-aspartyl-peptidase: A5892_17250.
* Sulfate <=> Adenylyl sulfate. ATP + Sulfate <=> Diphosphate + Adenylyl sulfate (R00529, EC 2.7.7.4). Catalysed by sulfate adenylyltransferase subunit 1: A5892_07410; sulfate adenylyltransferase subunit 2: A5892_07405.
* N-Acetylornithine <=> L-Ornithine. N-Acetylornithine + H2O <=> Acetate + L-Ornithine (R00669, EC 3.5.1.16). Catalysed by acetylornithine deacetylase: A5892_03475, A5892_07565, A5892_09485.
* Ethanol <=> Acetaldehyde. Ethanol + NADP+ <=> Acetaldehyde + NADPH + H+ (R00746, EC 1.1.1.2). Catalysed by alcohol dehydrogenase (NADP+): A5892_01565.
* Ethanol <=> Acetaldehyde. Ethanol + NAD+ <=> Acetaldehyde + NADH + H+ (R00754, EC 1.1.1.1). Catalysed by S-(hydroxymethyl)glutathione dehydrogenase / alcohol dehydrogenase: A5892_13335; alcohol dehydrogenase, propanol-preferring: A5892_15505, A5892_16570.
* 5-Phosphoribosylamine <=> 5-Phospho-alpha-D-ribose 1-diphosphate. 5-Phosphoribosylamine + Diphosphate + L-Glutamate <=> L-Glutamine + 5-Phospho-alpha-D-ribose 1-diphosphate + H2O (R01072, EC 2.4.2.14). Catalysed by amidophosphoribosyltransferase: A5892_10280.
* L-Leucine <=> 4-Methyl-2-oxopentanoate. L-Leucine + 2-Oxoglutarate <=> 4-Methyl-2-oxopentanoate + L-Glutamate (R01090, EC 2.6.1.42). Catalysed by branched-chain amino acid aminotransferase: A5892_05630.
* Butanoyl-CoA <=> Crotonoyl-CoA. Butanoyl-CoA + NAD+ <=> Crotonoyl-CoA + NADH + H+ (R01171, EC 1.3.1.44). Catalysed by enoyl-[acyl-carrier protein] reductase / trans-2-enoyl-CoA reductase (NAD+): A5892_17200.
* alpha-D-Glucose <=> beta-D-Glucose (R01602, EC 5.1.3.3). Catalysed by aldose 1-epimerase: A5892_01035.
* beta-D-Glucose <=> beta-D-Glucose 6-phosphate. ATP + beta-D-Glucose <=> ADP + beta-D-Glucose 6-phosphate (R01600, EC 2.7.1.2). Catalysed by glucokinase: A5892_05935.
* Apo-[acyl-carrier protein] <=> Acyl-carrier protein. CoA + Apo-[acyl-carrier protein] <=> Adenosine 3',5'-bisphosphate + Acyl-carrier protein (R01625, EC 2.7.8.7). Catalysed by enterobactin synthetase component D / holo-[acyl-carrier protein] synthase: A5892_14465.
* alpha-D-Glucose <=> alpha-D-Glucose 6-phosphate. ATP + alpha-D-Glucose <=> ADP + alpha-D-Glucose 6-phosphate (R01786, EC 2.7.1.2). Catalysed by glucokinase: A5892_05935.
* (S)-3-Hydroxybutanoyl-CoA <=> Acetoacetyl-CoA. (S)-3-Hydroxybutanoyl-CoA + NAD+ <=> Acetoacetyl-CoA + NADH + H+ (R01975, EC 1.1.1.35). Catalysed by 3-hydroxyacyl-CoA dehydrogenase / enoyl-CoA hydratase / 3-hydroxybutyryl-CoA epimerase: A5892_05420.
* N-Acetylornithine <=> N-Acetyl-L-glutamate 5-semialdehyde. N-Acetylornithine + 2-Oxoglutarate <=> N-Acetyl-L-glutamate 5-semialdehyde + L-Glutamate (R02283, EC 2.6.1.11). Catalysed by acetylornithine/N-succinyldiaminopimelate aminotransferase: A5892_17510.
* Prunasin <=> Mandelonitrile. Prunasin + H2O <=> Mandelonitrile + D-Glucose (R02558, EC 3.2.1.21). Catalysed by beta-glucosidase: A5892_04460, A5892_16415, A5892_18580.
* (R,R)-Butane-2,3-diol <=> (R)-Acetoin. (R,R)-Butane-2,3-diol + NAD+ <=> (R)-Acetoin + NADH + H+ (R02946, EC 1.1.1.4). Catalysed by (R,R)-butanediol dehydrogenase / meso-butanediol dehydrogenase / diacetyl reductase: A5892_06750; meso-butanediol dehydrogenase / (S,S)-butanediol dehydrogenase / diacetyl reductase: A5892_04125, A5892_10470, A5892_15520.
* Prunasin <=> Amygdalin. Prunasin + D-Glucose <=> Amygdalin + H2O (R02985, EC 3.2.1.21). Catalysed by beta-glucosidase: A5892_04460, A5892_16415, A5892_18580.
* (S)-3-Hydroxybutanoyl-CoA <=> Crotonoyl-CoA. (S)-3-Hydroxybutanoyl-CoA <=> Crotonoyl-CoA + H2O (R03026, EC 4.2.1.150, 4.2.1.17). Catalysed by enoyl-CoA hydratase: A5892_10425; short-chain-enoyl-CoA hydratase: A5892_18455; 3-hydroxyacyl-CoA dehydrogenase / enoyl-CoA hydratase / 3-hydroxybutyryl-CoA epimerase: A5892_05420.
* (S,S)-Butane-2,3-diol <=> (S)-Acetoin. (S,S)-Butane-2,3-diol + NAD+ <=> (S)-Acetoin + NADH + H+ (R03707, EC 1.1.1.76). Catalysed by meso-butanediol dehydrogenase / (S,S)-butanediol dehydrogenase / diacetyl reductase: A5892_04125, A5892_10470, A5892_15520.
* 5-Phosphoribosylamine <=> 5'-Phosphoribosylglycinamide. ATP + 5-Phosphoribosylamine + Glycine <=> ADP + Orthophosphate + 5'-Phosphoribosylglycinamide (R04144, EC 6.3.4.13). Catalysed by phosphoribosylamine---glycine ligase: A5892_14685.
* 5'-Phosphoribosylglycinamide <=> 5'-Phosphoribosyl-N-formylglycinamide. 10-Formyltetrahydrofolate + 5'-Phosphoribosylglycinamide <=> Tetrahydrofolate + 5'-Phosphoribosyl-N-formylglycinamide (R04325, EC 2.1.2.2). Catalysed by phosphoribosylglycinamide formyltransferase 1: A5892_09275.
* 5'-Phosphoribosyl-N-formylglycinamide <=> 2-(Formamido)-N1-(5'-phosphoribosyl)acetamidine. ATP + 5'-Phosphoribosyl-N-formylglycinamide + L-Glutamine + H2O <=> ADP + Orthophosphate + 2-(Formamido)-N1-(5'-phosphoribosyl)acetamidine + L-Glutamate (R04463, EC 6.3.5.3). Catalysed by phosphoribosylformylglycinamidine synthase: A5892_16265.
* 2-(Formamido)-N1-(5'-phosphoribosyl)acetamidine <=> Aminoimidazole ribotide. ATP + 2-(Formamido)-N1-(5'-phosphoribosyl)acetamidine <=> ADP + Orthophosphate + Aminoimidazole ribotide (R04208, EC 6.3.3.1). Catalysed by phosphoribosylformylglycinamidine cyclo-ligase: A5892_09280.
* Aminoimidazole ribotide <=> 5-Carboxyamino-1-(5-phospho-D-ribosyl)imidazole. ATP + Aminoimidazole ribotide + HCO3- <=> ADP + Orthophosphate + 5-Carboxyamino-1-(5-phospho-D-ribosyl)imidazole (R07404, EC 6.3.4.18). Catalysed by 5-(carboxyamino)imidazole ribonucleotide synthase: A5892_04660.
* 5-Carboxyamino-1-(5-phospho-D-ribosyl)imidazole <=> 1-(5-Phospho-D-ribosyl)-5-amino-4-imidazolecarboxylate (R07405, EC 5.4.99.18). Catalysed by 5-(carboxyamino)imidazole ribonucleotide mutase: A5892_04665.
* 1-(5-Phospho-D-ribosyl)-5-amino-4-imidazolecarboxylate <=> 1-(5'-Phosphoribosyl)-5-amino-4-(N-succinocarboxamide)-imidazole. ATP + 1-(5-Phospho-D-ribosyl)-5-amino-4-imidazolecarboxylate + L-Aspartate <=> ADP + Orthophosphate + 1-(5'-Phosphoribosyl)-5-amino-4-(N-succinocarboxamide)-imidazole (R04591, EC 6.3.2.6). Catalysed by phosphoribosylaminoimidazole-succinocarboxamide synthase: A5892_16110.
* 1-(5'-Phosphoribosyl)-5-amino-4-(N-succinocarboxamide)-imidazole <=> 1-(5'-Phosphoribosyl)-5-amino-4-imidazolecarboxamide. 1-(5'-Phosphoribosyl)-5-amino-4-(N-succinocarboxamide)-imidazole <=> Fumarate + 1-(5'-Phosphoribosyl)-5-amino-4-imidazolecarboxamide (R04559, EC 4.3.2.2). Catalysed by adenylosuccinate lyase: A5892_15425.
* 1-(5'-Phosphoribosyl)-5-amino-4-imidazolecarboxamide <=> 1-(5'-Phosphoribosyl)-5-formamido-4-imidazolecarboxamide. 10-Formyltetrahydrofolate + 1-(5'-Phosphoribosyl)-5-amino-4-imidazolecarboxamide <=> Tetrahydrofolate + 1-(5'-Phosphoribosyl)-5-formamido-4-imidazolecarboxamide (R04560, EC 2.1.2.3). Catalysed by phosphoribosylaminoimidazolecarboxamide formyltransferase / IMP cyclohydrolase: purH.
* (2S,3S)-3-Hydroxy-2-methylbutanoyl-CoA <=> 2-Methylacetoacetyl-CoA. (2S,3S)-3-Hydroxy-2-methylbutanoyl-CoA + NAD+ <=> 2-Methylacetoacetyl-CoA + NADH + H+ (R04203, EC 1.1.1.35). Catalysed by 3-hydroxyacyl-CoA dehydrogenase / enoyl-CoA hydratase / 3-hydroxybutyryl-CoA epimerase: A5892_05420.
* (2S,3S)-3-Hydroxy-2-methylbutanoyl-CoA <=> 2-Methylbut-2-enoyl-CoA. (2S,3S)-3-Hydroxy-2-methylbutanoyl-CoA <=> 2-Methylbut-2-enoyl-CoA + H2O (R04204, EC 4.2.1.17). Catalysed by enoyl-CoA hydratase: A5892_10425; 3-hydroxyacyl-CoA dehydrogenase / enoyl-CoA hydratase / 3-hydroxybutyryl-CoA epimerase: A5892_05420.
* 2-Octaprenyl-6-methoxy-1,4-benzoquinone <=> 2-Octaprenyl-3-methyl-6-methoxy-1,4-benzoquinone. 2-Octaprenyl-6-methoxy-1,4-benzoquinone + S-Adenosyl-L-methionine <=> 2-Octaprenyl-3-methyl-6-methoxy-1,4-benzoquinone + S-Adenosyl-L-homocysteine (R04990). Catalysed by demethylmenaquinone methyltransferase / 2-methoxy-6-polyprenyl-1,4-benzoquinol methylase: ubiE.
* 2-Octaprenyl-3-methyl-5-hydroxy-6-methoxy-1,4-benzoquinone <=> Ubiquinone-8. 2-Octaprenyl-3-methyl-5-hydroxy-6-methoxy-1,4-benzoquinone + S-Adenosyl-L-methionine <=> Ubiquinone-8 + S-Adenosyl-L-homocysteine (R05614, EC 2.1.1.64). Catalysed by 2-polyprenyl-6-hydroxyphenyl methylase / 3-demethylubiquinone-9 3-methyltransferase: A5892_12720.
* meso-2,3-Butanediol <=> (S)-Acetoin. meso-2,3-Butanediol + NAD+ <=> (S)-Acetoin + NADH + H+ (R10504, EC 1.1.1.-). Catalysed by (R,R)-butanediol dehydrogenase / meso-butanediol dehydrogenase / diacetyl reductase: A5892_06750.
* meso-2,3-Butanediol <=> (R)-Acetoin. meso-2,3-Butanediol + NAD+ <=> (R)-Acetoin + NADH + H+ (R10505, EC 1.1.1.-). Catalysed by meso-butanediol dehydrogenase / (S,S)-butanediol dehydrogenase / diacetyl reductase: A5892_04125, A5892_10470, A5892_15520.
* UDP-glucose <=> D-Glucose 1-phosphate. UTP + D-Glucose 1-phosphate <=> Diphosphate + UDP-glucose (R00289, EC 2.7.7.9). Catalysed by UTP--glucose-1-phosphate uridylyltransferase: A5892_10130, A5892_13805.
* D-Fructose <=> D-Fructose 6-phosphate. ATP + D-Fructose <=> ADP + D-Fructose 6-phosphate (R00760, EC 2.7.1.4). Catalysed by fructokinase: A5892_05945.
* Sucrose <=> D-Fructose. Sucrose + H2O <=> D-Fructose + D-Glucose (R00801, EC 3.2.1.20). Catalysed by alpha-glucosidase: A5892_00840, A5892_00900.
* UDP-glucose <=> alpha,alpha'-Trehalose 6-phosphate. UDP-glucose + alpha-D-Glucose 6-phosphate <=> UDP + alpha,alpha'-Trehalose 6-phosphate (R02737, EC 2.4.1.15). Catalysed by trehalose 6-phosphate synthase: A5892_12835.
* alpha,alpha'-Trehalose 6-phosphate <=> alpha,alpha-Trehalose. alpha,alpha'-Trehalose 6-phosphate + H2O <=> alpha,alpha-Trehalose + Orthophosphate (R02778, EC 3.1.3.12). Catalysed by trehalose 6-phosphate phosphatase: A5892_12830.
* Prephytoene diphosphate <=> all-trans-Phytoene + Diphosphate (R07270, EC 2.5.1.32). Catalysed by 15-cis-phytoene synthase: A5892_12650.
* Enzyme N6-(dihydrolipoyl)lysine + NAD+ <=> Enzyme N6-(lipoyl)lysine + NADH + H+ (R07618, EC 1.8.1.4). Catalysed by dihydrolipoyl dehydrogenase: A5892_14285.

## Other genes on the map
* A5892_14580: thiosulfate sulfurtransferase [K02439; EC 2.8.1.1]
* A5892_11175: hypothetical protein [K03621; EC 2.3.1.274]
* A5892_12610: diaminopimelate decarboxylase [K28705; EC 4.1.1.-]

This pathway is Biosynthesis of secondary metabolites - Halotalea alkalilenta.
KEGG pathway haa01110

## Modules complete in this genome
* Valine/isoleucine biosynthesis, pyruvate => valine / 2-oxobutanoate => isoleucine (M00019)
* Cysteine biosynthesis, serine => cysteine (M00021)
* Shikimate pathway, phosphoenolpyruvate + erythrose-4P => chorismate (M00022)
* Tryptophan biosynthesis, chorismate => tryptophan (M00023)
* Riboflavin biosynthesis, plants and bacteria, GTP => riboflavin/FMN/FAD (M00125)
* C10-C20 isoprenoid biosynthesis, bacteria (M00364)
* Histidine biosynthesis, PRPP => histidine (M00026)
* Ubiquinone biosynthesis, prokaryotes, chorismate (+ polyprenyl-PP) => ubiquinol (M00117)
* Threonine biosynthesis, aspartate => homoserine => threonine (M00018)
* Heme biosynthesis, plants and bacteria, glutamate => heme (M00121)
* C5 isoprenoid biosynthesis, mevalonate pathway (M00095)
* Lycopene biosynthesis, geranylgeranyl-PP => lycopene (M00097)
* Leucine biosynthesis, 2-oxoisovalerate => 2-oxoisocaproate (M00432)
* dTDP-L-Rha biosynthesis, Glc-1P => dTDP-L-Rha (M00793)
* Achromobactin biosynthesis, serine + citrate => achromobactin (M01058)
* Zeaxanthin biosynthesis, lycopene => beta-carotene => zeaxanthin (M01045)
